Cardiolipin Biosynthesis CL(i-13:0/i-14:0/a-17:0/i-18:0) (SMP0057606, PW058531)

Organism: Homo sapiens
Category: Disease

Summary:
Cardiolipin (CL) is an important component of the inner mitochondrial membrane where it constitutes about 20% of the total lipid composition. It is essential for the optimal function of numerous enzymes that are involved in mitochondrial energy metabolism. (Wikipedia) Cardiolipin biosynthesis occurs mainly in the mitochondria, but there also exists an alternative synthesis route for CDP-diacylglycerol that takes place in the endoplasmic reticulum. This second route may supplement this pathway. All membrane-localized enzymes are coloured dark green in the image. First, dihydroxyacetone phosphate (or glycerone phosphate) from glycolysis is used by the cytosolic enzyme glycerol-3-phosphate dehydrogenase [NAD(+)] to synthesize sn-glycerol 3-phosphate. Second, the mitochondrial outer membrane enzyme glycerol-3-phosphate acyltransferase esterifies an acyl-group to the sn-1 position of sn-glycerol 3-phosphate to form 1-acyl-sn-glycerol 3-phosphate (lysophosphatidic acid or LPA). Third, the enzyme 1-acyl-sn-glycerol-3-phosphate acyltransferase converts LPA into phosphatidic acid (PA or 1,2-diacyl-sn-glycerol 3-phosphate) by esterifying an acyl-group to the sn-2 position of the glycerol backbone. PA is then transferred to the inner mitochondrial membrane to continue cardiolipin synthesis. Fourth, magnesium-dependent phosphatidate cytidylyltransferase catalyzes the conversion of PA into CDP-diacylglycerol. Fifth, CDP-diacylglycerol--glycerol-3-phosphate 3-phosphatidyltransferase synthesizes phosphatidylglycerophosphate (PGP). Sixth, phosphatidylglycerophosphatase and protein-tyrosine phosphatase dephosphorylates PGP to form phosphatidylglycerol (PG). Last, cardiolipin synthase catalyzes the synthesis of cardiolipin by transferring a phosphatidyl group from a second CDP-diacylglycerol to PG. It requires a divalent metal cation cofactor. Newly synthesized cardiolipins undergo remodeling, a process carried out by the enzyme tafazzin. A mutated tafazzin gene disrupts this post-synthetic remodeling and causes Barth syndrome (BTHS), an X-linked human disease (PMID: 16973164). BTHS patients seem to lack acyl specificity and consequently, many potential cardiolipin species can exist (PMID: 16226238).

Reactions:
1. NADH + Dihydroxyacetone phosphate + Hydrogen Ion => NAD + Glycerol 3-phosphate; catalyst: Glycerol-3-phosphate dehydrogenase [NAD(+)], cytoplasmic (GPD1)
2. Isotridecanoyl-CoA + Glycerol 3-phosphate => Coenzyme A + LPA(i-13:0/0:0); catalyst: Glycerol-3-phosphate acyltransferase 1, mitochondrial (GPAM)
3. LPA(i-13:0/0:0) + Isotetradecanoyl-CoA => Coenzyme A + PA(i-13:0/i-14:0); catalyst: 1-acyl-sn-glycerol-3-phosphate acyltransferase epsilon (AGPAT5)
4. Cytidine triphosphate + PA(i-13:0/i-14:0) => CDP-DG(i-13:0/i-14:0) + Pyrophosphate; catalyst: Phosphatidate cytidylyltransferase 2 (CDS2); EC 2.7.7.41
5. CDP-DG(i-13:0/i-14:0) + Glycerol 3-phosphate => Cytidine monophosphate + PGP(i-13:0/i-14:0); catalyst: CDP-diacylglycerol--glycerol-3-phosphate 3-phosphatidyltransferase, mitochondrial (PGS1); EC 2.7.8.5
6. Water + PGP(i-13:0/i-14:0) => Phosphate + PG(i-13:0/i-14:0); catalyst: Phosphatidylglycerophosphatase and protein-tyrosine phosphatase 1 (PTPMT1)
7. CDP-DG(a-17:0/i-18:0) + PG(i-13:0/i-14:0) => Cytidine monophosphate + CL(i-13:0/i-14:0/a-17:0/i-18:0); catalyst: Cardiolipin synthase (CRLS1)

Linked pathways:
Glycolysis via Dihydroxyacetone phosphate

Proteins:
Phosphatidate cytidylyltransferase 2 (CDS2, O95674); Cardiolipin synthase (CRLS1, Q9UJA2); CDP-diacylglycerol--glycerol-3-phosphate 3-phosphatidyltransferase, mitochondrial (PGS1, Q32NB8); Glycerol-3-phosphate acyltransferase 1, mitochondrial (GPAM, Q9HCL2); Glycerol-3-phosphate dehydrogenase [NAD(+)], cytoplasmic (GPD1, P21695); Phosphatidylglycerophosphatase and protein-tyrosine phosphatase 1 (PTPMT1, Q8WUK0); 1-acyl-sn-glycerol-3-phosphate acyltransferase epsilon (AGPAT5, Q9NUQ2)

Metabolites:
CDP-DG(a-17:0/i-18:0); CDP-DG(i-13:0/i-14:0); CL(i-13:0/i-14:0/a-17:0/i-18:0); Coenzyme A; Cytidine monophosphate; Cytidine triphosphate; Dihydroxyacetone phosphate; Glycerol 3-phosphate; Hydrogen Ion; Isotetradecanoyl-CoA; Isotridecanoyl-CoA; LPA(i-13:0/0:0); NAD; NADH; PA(i-13:0/i-14:0); PG(i-13:0/i-14:0); PGP(i-13:0/i-14:0); Phosphate; Pyrophosphate; Water

References:
PMID 16678169, PMID 21173190, PMID 22409430, PMID 18238778, PMID 16460752, PMID 24549054, PMID 7772607, PMID 14702039, PMID 17974005